Pathway: Carbapenem biosynthesis - Psychrobacter sp. P2G3
KEGG pathway pspg00332
Organism: Psychrobacter sp. P2G3 (Prokaryotes > Bacteria > other Gammaproteobacteria > Psychrobacter)
The steps and any description are KEGG's general ones. This genome's genes are matched to them by orthology.
Class: Metabolism > Biosynthesis of other secondary metabolites

## Reactions
L-Glutamate => L-Glutamyl 5-phosphate. ATP + L-Glutamate <=> ADP + L-Glutamyl 5-phosphate (R00239, EC 2.7.2.11). Catalysed by glutamate 5-kinase: AK823_08495.
L-Glutamyl 5-phosphate => L-Glutamate 5-semialdehyde. L-Glutamate 5-semialdehyde + Orthophosphate + NADP+ <=> L-Glutamyl 5-phosphate + NADPH + H+ (R03313, EC 1.2.1.41). Catalysed by glutamate-5-semialdehyde dehydrogenase: AK823_01905.
